Cardiolipin Biosynthesis CL(12:0/14:0/16:0/i-17:0) (SMP0264376)

Organism: Mus musculus
Category: Metabolite Pathway / Metabolic

Description:
Cardiolipin (CL) is an important component of the inner mitochondrial membrane where it constitutes about 20% of the total lipid composition. It is essential for the optimal function of numerous enzymes that are involved in mitochondrial energy metabolism (Wikipedia). Cardiolipin biosynthesis occurs mainly in the mitochondria, but there also exists an alternative synthesis route for CDP-diacylglycerol that takes place in the endoplasmic reticulum. This second route may supplement this pathway. All membrane-localized enzymes are coloured dark green in the image. First, dihydroxyacetone phosphate (or glycerone phosphate) from glycolysis is used by the cytosolic enzyme glycerol-3-phosphate dehydrogenase [NAD(+)] to synthesize sn-glycerol 3-phosphate. Second, the mitochondrial outer membrane enzyme glycerol-3-phosphate acyltransferase esterifies an acyl-group to the sn-1 position of sn-glycerol 3-phosphate to form 1-acyl-sn-glycerol 3-phosphate (lysophosphatidic acid or LPA). Third, the enzyme 1-acyl-sn-glycerol-3-phosphate acyltransferase converts LPA into phosphatidic acid (PA or 1,2-diacyl-sn-glycerol 3-phosphate) by esterifying an acyl-group to the sn-2 position of the glycerol backbone. PA is then transferred to the inner mitochondrial membrane to continue cardiolipin synthesis. Fourth, magnesium-dependent phosphatidate cytidylyltransferase catalyzes the conversion of PA into CDP-diacylglycerol. Fifth, CDP-diacylglycerol--glycerol-3-phosphate 3-phosphatidyltransferase synthesizes phosphatidylglycerophosphate (PGP). Sixth, phosphatidylglycerophosphatase and protein-tyrosine phosphatase dephosphorylates PGP to form phosphatidylglycerol (PG). Last, cardiolipin synthase catalyzes the synthesis of cardiolipin by transferring a phosphatidyl group from a second CDP-diacylglycerol to PG. It requires a divalent metal cation cofactor.

References:
PMID 3027100, PMID 3755721, PMID 3015943, PMID 1721057, PMID 16682971, PMID 16141072